One subsystem of AGORA2 Salmonella enterica subsp enterica serovar Newport str CVM 19593, a genome-scale metabolic model of Salmonella enterica subsp enterica serovar Newport str CVM 19593, version 2.01: 23 reactions and 40 genes.

1. aconitase (half-reaction A, Citrate hydro-lyase), EC 4.2.1.3
   Citrate ⇌ cis-Aconitate + Water  (cytosol)
   Genes: SEEN593_RS37195 or (SEEN593_RS32895 and SEEN593_RS32895)
   MetaNetX MNXR443

2. aconitase (half-reaction B, Isocitrate hydro-lyase), EC 4.2.1.3
   cis-Aconitate + Water ⇌ Isocitrate  (cytosol)
   Genes: SEEN593_RS37195 or (SEEN593_RS32895 and SEEN593_RS32895)
   MetaNetX MNXR30609

3. isocitrate dehydrogenase NAD irreversible
   Isocitrate + Nicotinamide adenine dinucleotide → 2-Oxoglutarate + Carbon dioxide + Nicotinamide adenine dinucleotide - reduced  (cytosol)

4. 2-oxoglutarate dehydrogenase, EC 1.2.4.2
   2-Oxoglutarate + proton + Thiamine diphosphate → 3-Carboxy-1-hydroxypropyl-ThPP + Carbon dioxide  (cytosol)
   Genes: 858311.3.2202_12.peg or 858311.3.2203_11.peg or 858311.3.2912_13.peg
   MetaNetX MNXR70375

5. 3-Carboxy-1-hydroxypropyl-ThPP:lipoamide, EC 1.2.4.2
   3-Carboxy-1-hydroxypropyl-ThPP + lipoamide ⇌ S-Succinyldihydrolipoamide + Thiamine diphosphate  (cytosol)
   Genes: 858311.3.2202_12.peg or 858311.3.2203_11.peg or 858311.3.2912_13.peg
   MetaNetX MNXR79613

6. Isocitrate Dehydrogenase (NADP), EC 1.1.1.42
   Isocitrate + Nicotinamide adenine dinucleotide phosphate → 2-Oxoglutarate + Carbon dioxide + Nicotinamide adenine dinucleotide phosphate - reduced  (cytosol)
   Genes: 858311.3.3332_7.peg

7. Isocitrate lyase, EC 4.1.3.1
   Isocitrate → glyoxylate + Succinate  (cytosol)
   Genes: 858311.3.2246_41.peg
   MetaNetX MNXR31733

8. succinate dehydrogenase
   Flavin adenine dinucleotide oxidized + Succinate → Flavin adenine dinucleotide reduced + Fumarate  (cytosol)

9. fumarate reductase, EC 1.3.99.1
   Fumarate + Menaquinol 8 → Menaquinone 8 + Succinate  (cytosol)
   Genes: 858311.3.2424_26.peg or 858311.3.2425_24.peg or 858311.3.2427_22.peg
   MetaNetX MNXR26704

10. succinate dehydrogenase (irreversible) (menaquinone8)
   Menaquinone 8 + Succinate → Fumarate + Menaquinol 8  (cytosol)
   Genes: 858311.3.1435_33.peg or 858311.3.1436_29.peg or 858311.3.2205_27.peg

11. fumarate reductase, EC 1.3.99.1
   2-Demethylmenaquinol 8 + Fumarate → 2-Demethylmenaquinone 8 + Succinate  (cytosol)
   Genes: 858311.3.2424_26.peg or 858311.3.2425_24.peg or 858311.3.2427_22.peg
   MetaNetX MNXR69006

12. succinate dehydrogenase (irreversible), EC 1.3.5.2
   Ubiquinone-8 + Succinate → Fumarate + Ubiquinol-8  (cytosol)
   Genes: 858311.3.1435_33.peg or 858311.3.1436_29.peg or 858311.3.2205_27.peg
   MetaNetX MNXR69008

13. fumarate reductase, EC 1.3.99.1
   Fumarate + Ubiquinol-8 → Ubiquinone-8 + Succinate  (cytosol)

14. succinyl-CoA synthetase (ADP-forming), EC 6.2.1.5
   ATP + Coenzyme A + Succinate ⇌ ADP + hydrogenphosphate + Succinyl-CoA  (cytosol)
   Genes: 858311.3.2200_20.peg or 858311.3.2201_21.peg
   MetaNetX MNXR4958

15. succinyl-CoA:enzyme N6-(dihydrolipoyl)lysine S-succinyltransferase, irreversible
   dihydrolipoamide + Succinyl-CoA → S-Succinyldihydrolipoamide + Coenzyme A  (cytosol)
   Genes: 858311.3.2202_12.peg or 858311.3.2203_11.peg or 858311.3.2912_13.peg

16. Fumarase, EC 4.2.1.2
   Fumarate + Water ⇌ L-malate  (cytosol)
   Genes: 858311.3.1422_36.peg or 858311.3.1423_34.peg or 858311.3.2371_35.peg or 858311.3.2410_36.peg
   Rhea 12463; KEGG R01082; MetaNetX MNXR99705

17. Malate Dehydrogenase, EC 1.1.1.299, 1.1.1.37
   L-malate + Nicotinamide adenine dinucleotide ⇌ proton + Nicotinamide adenine dinucleotide - reduced + Oxaloacetate  (cytosol)
   Genes: 858311.3.3963_38.peg or 858311.3.979_38.peg
   Rhea 21435; KEGG R00342; MetaNetX MNXR101439

18. ITP oxaloacetate carboxy lyase adding ITP phosphoenolpyruvate forming, irreversible
   ITP(3-) + Oxaloacetate → Carbon dioxide + IDP(3-) + Phosphoenolpyruvate  (cytosol)
   Genes: WP_006494236.1 or SEEN593_RS25695

19. Oxaloacetate synthase, reversible, EC 2.3.3.1, 2.3.3.3, 4.1.3.7
   Citrate + Coenzyme A + proton ⇌ Acetyl-CoA + Water + Oxaloacetate  (cytosol)
   Genes: 858311.3.1437.peg
   MetaNetX MNXR1298

20. phosphoenolpyruvate carboxykinase, EC 4.1.1.49
   ATP + Oxaloacetate → ADP + Carbon dioxide + Phosphoenolpyruvate  (cytosol)
   Genes: SEEN593_RS27120

21. malic enzyme (NAD), EC 1.1.1.38
   L-malate + Nicotinamide adenine dinucleotide → Carbon dioxide + Nicotinamide adenine dinucleotide - reduced + Pyruvate  (cytosol)
   Genes: WP_000450509.1 or SEEN593_RS29605
   MetaNetX MNXR3470

22. Citrate Lyase, EC 4.1.3.6
   Citrate → Acetate + Oxaloacetate  (cytosol)
   Genes: (SEEN593_RS31525 or SEEN593_RS38005) or (SEEN593_RS38000 or SEEN593_RS31530) or (SEEN593_RS38010 or SEEN593_RS31520)
   Rhea 10763; KEGG R00362; MetaNetX MNXR96731

23. succinate dehyrdogenase, EC 1.3.99.1
   Flavin adenine dinucleotide reduced + Ubiquinone-8 ⇌ Flavin adenine dinucleotide oxidized + Ubiquinol-8  (cytosol)
   Genes: ((SEEN593_RS34815 or WP_000296534.1 or SEEN593_RS33820) and (SEEN593_RS34810 or SEEN593_RS33815)) or SEEN593_RS30135 or SEEN593_RS30130
   MetaNetX MNXR84240

Subsystem: Citric acid cycle